# Cardiolipin Biosynthesis CL(22:6(4Z,7Z,10Z,13Z,16Z,19Z)/16:1(9Z)/22:5(7Z,10Z,13Z,16Z,19Z)/18:2(9Z,12Z)) (SMP0690456)

Organism: Rattus norvegicus
Category: Metabolite Pathway / Metabolic

## Description
Cardiolipin (CL) is an important component of the inner mitochondrial membrane where it constitutes about 20% of the total lipid composition. It is essential for the optimal function of numerous enzymes that are involved in mitochondrial energy metabolism (Wikipedia). Cardiolipin biosynthesis occurs mainly in the mitochondria, but there also exists an alternative synthesis route for CDP-diacylglycerol that takes place in the endoplasmic reticulum. This second route may supplement this pathway. All membrane-localized enzymes are coloured dark green in the image. First, dihydroxyacetone phosphate (or glycerone phosphate) from glycolysis is used by the cytosolic enzyme glycerol-3-phosphate dehydrogenase [NAD(+)] to synthesize sn-glycerol 3-phosphate. Second, the mitochondrial outer membrane enzyme glycerol-3-phosphate acyltransferase esterifies an acyl-group to the sn-1 position of sn-glycerol 3-phosphate to form 1-acyl-sn-glycerol 3-phosphate (lysophosphatidic acid or LPA). Third, the enzyme 1-acyl-sn-glycerol-3-phosphate acyltransferase converts LPA into phosphatidic acid (PA or 1,2-diacyl-sn-glycerol 3-phosphate) by esterifying an acyl-group to the sn-2 position of the glycerol backbone. PA is then transferred to the inner mitochondrial membrane to continue cardiolipin synthesis. Fourth, magnesium-dependent phosphatidate cytidylyltransferase catalyzes the conversion of PA into CDP-diacylglycerol. Fifth, CDP-diacylglycerol--glycerol-3-phosphate 3-phosphatidyltransferase synthesizes phosphatidylglycerophosphate (PGP). Sixth, phosphatidylglycerophosphatase and protein-tyrosine phosphatase dephosphorylates PGP to form phosphatidylglycerol (PG). Last, cardiolipin synthase catalyzes the synthesis of cardiolipin by transferring a phosphatidyl group from a second CDP-diacylglycerol to PG. It requires a divalent metal cation cofactor.

## References
PMID 15057822, PMID 22673903, PMID 15489334, PMID 15632090